# Cardiolipin Biosynthesis CL(i-14:0/a-13:0/a-17:0/18:2(9Z,11Z))[rac] (PW364245)

Organism: Homo sapiens
Category: Metabolic

## Description
Cardiolipin (CL) is an important component of the inner mitochondrial membrane where it constitutes about 20% of the total lipid composition. It is essential for the optimal function of numerous enzymes that are involved in mitochondrial energy metabolism (Wikipedia). Cardiolipin biosynthesis occurs mainly in the mitochondria, but there also exists an alternative synthesis route for CDP-diacylglycerol that takes place in the endoplasmic reticulum. This second route may supplement this pathway. All membrane-localized enzymes are coloured dark green in the image. First, dihydroxyacetone phosphate (or glycerone phosphate) from glycolysis is used by the cytosolic enzyme glycerol-3-phosphate dehydrogenase [NAD(+)] to synthesize sn-glycerol 3-phosphate. Second, the mitochondrial outer membrane enzyme glycerol-3-phosphate acyltransferase esterifies an acyl-group to the sn-1 position of sn-glycerol 3-phosphate to form 1-acyl-sn-glycerol 3-phosphate (lysophosphatidic acid or LPA). Third, the enzyme 1-acyl-sn-glycerol-3-phosphate acyltransferase converts LPA into phosphatidic acid (PA or 1,2-diacyl-sn-glycerol 3-phosphate) by esterifying an acyl-group to the sn-2 position of the glycerol backbone. PA is then transferred to the inner mitochondrial membrane to continue cardiolipin synthesis. Fourth, magnesium-dependent phosphatidate cytidylyltransferase catalyzes the conversion of PA into CDP-diacylglycerol. Fifth, CDP-diacylglycerol--glycerol-3-phosphate 3-phosphatidyltransferase synthesizes phosphatidylglycerophosphate (PGP). Sixth, phosphatidylglycerophosphatase and protein-tyrosine phosphatase dephosphorylates PGP to form phosphatidylglycerol (PG). Last, cardiolipin synthase catalyzes the synthesis of cardiolipin by transferring a phosphatidyl group from a second CDP-diacylglycerol to PG. It requires a divalent metal cation cofactor.

## Proteins
Glycerol-3-phosphate dehydrogenase [NAD(+)], cytoplasmic (GPD1, P21695); 1-Acyl-sn-glycerol-3-phosphate acyltransferase epsilon (AGPAT5, Q9NUQ2); Phosphatidate cytidylyltransferase 2 (CDS2, O95674); CDP-diacylglycerol--glycerol-3-phosphate 3-phosphatidyltransferase, mitochondrial (PGS1, Q32NB8); Phosphatidylglycerophosphatase and protein-tyrosine phosphatase 1 (PTPMT1, Q8WUK0); Cardiolipin synthase (CRLS1, Q9UJA2); Glycerol-3-phosphate acyltransferase

## Genes in the diagram
GPAM

## Metabolites
Anteisotridecanoyl-CoA; CDP-DG(a-17:0/18:2(9Z,11Z)); CDP-DG(i-14:0/a-13:0); Coenzyme A; Cytidine monophosphate; Cytidine triphosphate; Dihydroxyacetone phosphate; Glycerol 3-phosphate; Hydrogen Ion; Isotetradecanoyl-CoA; LysoPA(i-14:0/0:0); NAD; NADH; PA(i-14:0/a-13:0); PG(16:0/16:0); PGP(i-14:0/a-13:0); Phosphate; Pyrophosphate; Water

## Reactions among these elements
1. Dihydroxyacetone phosphate + NADH => Glycerol 3-phosphate + NAD; catalysed by Glycerol-3-phosphate dehydrogenase [NAD(+)], cytoplasmic (GPD1)
2. Isotetradecanoyl-CoA + Glycerol 3-phosphate => Coenzyme A + LysoPA(i-14:0/0:0); catalysed by Glycerol-3-phosphate acyltransferase (GPAM)
3. LysoPA(i-14:0/0:0) + Anteisotridecanoyl-CoA => PA(i-14:0/a-13:0) + Coenzyme A; catalysed by 1-Acyl-sn-glycerol-3-phosphate acyltransferase epsilon (AGPAT5)
4. Cytidine triphosphate + PA(i-14:0/a-13:0) => Pyrophosphate + CDP-DG(i-14:0/a-13:0); catalysed by Phosphatidate cytidylyltransferase 2 (CDS2)
5. CDP-DG(i-14:0/a-13:0) + Glycerol 3-phosphate => PGP(i-14:0/a-13:0) + Cytidine monophosphate; catalysed by CDP-diacylglycerol--glycerol-3-phosphate 3-phosphatidyltransferase, mitochondrial (PGS1)

## References
PMID 16678169, PMID 21173190, PMID 22409430, PMID 16460752